One subsystem of AGORA2 Streptococcus agalactiae str Gottschalk 2864, a genome-scale metabolic model of Streptococcus agalactiae str Gottschalk 2864, version 2.01: 12 reactions and 13 genes.

reaction | equation | compartment | EC | gene rule | PMID
ATP:2-deoxy-5-hydroxymethylcytidine-5-diphosphate phosphotransferase | 2-Deoxy-5-hydroxymethylcytidine-5-diphosphate + ATP ⇌ 2-Deoxy-5-hydroxymethylcytidine-5-triphosphate + ADP | cytosol | - | WP_000438314.1 | -
dCMP deaminase irreversible | dCMP + H2O + H+ → dUMP + Ammonium | cytosol | - | SAG0212_RS114015 | -
5-Nucleotidase (dUMP) | dUMP + H2O → Deoxyuridine + phosphate | cytosol | 3.1.3.5, 3.1.3.89 | SAG0212_RS117565 | -
dCTP aminohydrolase (dUMP-forming) | dCTP + 2 H2O → dUMP + Ammonium + Diphosphate | cytosol | - | WP_000526762.1 or SAG0212_RS112470 | -
DUTP Diphosphatase | dUTP + H2O → dUMP + H+ + Diphosphate | cytosol | 3.6.1.-, 3.6.1.23, 3.6.1.9 | (WP_000049186.1 or SAG0212_RS114770) or (WP_000905327.1 or SAG0212_RS114635) | -
5-Nucleotidase (UMP) | H2O + UMP → phosphate + Uridine | cytosol | 3.1.3.5 | SAG0212_RS117565 | -
Pyrimidine-Nucleoside Phosphorylase (Uracil) | phosphate + Uridine ⇌ alpha-D-Ribose 1-phosphate + uracil | cytosol | 2.4.2.2, 2.4.2.3 | SAG0212_RS120750 or SAG0212_RS120080 or udp [WP_001182060.1] | -
5-Nucleotidase (dCMP) | dCMP + H2O → Deoxycytidine + phosphate | cytosol | 3.1.3.5, 3.1.3.89 | SAG0212_RS117565 | -
Deoxycytidine Deaminase | Deoxycytidine + H2O + H+ → Deoxyuridine + Ammonium | cytosol | 3.5.4.5 | (WP_000526762.1 or SAG0212_RS112470) or SAG0212_RS117075 | -
5-Nucleotidase (CMP) | CMP + H2O → Cytidine + phosphate | cytosol | 3.1.3.5, 3.1.3.91 | SAG0212_RS117565 | -
Cytidine Deaminase | Cytidine + H2O + H+ → Ammonium + Uridine | cytosol | 3.5.4.5 | (SAG0212_RS112470 or WP_000526762.1) or SAG0212_RS117075 | -
5-Nucleotidase (dTMP) | dTMP + H2O → phosphate + Thymidine | cytosol | 3.1.3.35, 3.1.3.5, 3.1.3.89 | SAG0212_RS117565 | -

Genes: WP_000438314.1, SAG0212_RS112470, WP_000526762.1, SAG0212_RS117075, SAG0212_RS114015, WP_000049186.1, SAG0212_RS114770, WP_000905327.1, SAG0212_RS114635, SAG0212_RS117565, SAG0212_RS120750, SAG0212_RS120080, udp

Subsystem: Pyrimidine catabolism